One subsystem of RehMBEL1391 (m-jahn/genome-scale-models), a genome-scale metabolic model of Cupriavidus necator H16: 19 reactions and 72 genes.

- Benzamide + H2O -> Ammonium + Benzoate in the cytosol. amidase (EC 3.5.1.4), encoded by H16_B2459 or H16_B1874 or H16_A1469.
- H+ + Oxygen + Nicotinamide adenine dinucleotide -reduced + Benzoate -> 1,6-Dihydroxy-cis-2,4-cyclohexadiene-1- carboxylic acid + Nicotinamide adenine dinucleotide in the cytosol. benzoate 1,2-dioxygenase (EC 1.14.12.10), encoded by H16_A1962 and H16_A1961 and H16_A1963.
- 1,6-Dihydroxy-cis-2,4-cyclohexadiene-1- carboxylic acid + Nicotinamide adenine dinucleotide -> Catechol + Nicotinamide adenine dinucleotide -reduced + CO2 in the cytosol. 1,6-dihydroxycyclohexa-2,4-diene-1-carboxylate dehydrogenase (EC 1.3.1.25), encoded by H16_A1960.
- Nicotinamide adenine dinucleotide phosphate -reduced + H+ + Benzoate + Oxygen -> 1,6-Dihydroxy-cis-2,4-cyclohexadiene-1- carboxylic acid + Nicotinamide adenine dinucleotide phosphate in the cytosol. benzoate 1,2-dioxygenase (EC 1.14.12.10), encoded by H16_A1962 and H16_A1961 and H16_A1963.
- Benzoate + ATP + Coenzyme A -> Benzoyl-CoA + AMP + Diphosphate + H+ in the cytosol. benzoate-CoA ligase (EC 6.2.1.25), encoded by H16_A1412 or H16_B1918.
- Coenzyme A + Cyclopropanecarboxylate + ATP -> ADP + Cyclopropanecarboxyl-CoA + Phosphate in the cytosol. cyclopropanecarboxy late:CoA ligase (EC 6.2.1.-), encoded by H16_B0677 or H16_B2522 or H16_B1709 or H16_A1700 or H16_A2794 or H16_A2252 or H16_A2807 or H16_A1718 or H16_A0866 or H16_A0871 or H16_A1230 or H16_B0174 or H16_A1519 or H16_B1335 or H16_B0910 or H16_B1264 or H16_B1148 or H16_B1662 or H16_A2978.
- Cyclohexane-1-carboxylate + Coenzyme A + ATP -> AMP + Cyclohexane-1-carboxyl-CoA + H+ + Diphosphate in the cytosol. cyclohexanecarboxyla te-CoA ligase (EC 6.2.1.-), encoded by H16_B1693.
- Benzonitrile + 2 H2O -> Ammonium + Benzoate in the cytosol. nitrilase (EC 3.5.5.1), encoded by H16_A1125.
- Benzoyl phosphate + H2O -> Benzoate + H+ + Phosphate in the cytosol. acylphosphatase (EC 3.6.1.7), encoded by H16_A3325.
- CO2 + Phenol -> H+ + 4-Hydroxybenzoate in the cytosol. 4-hydroxybenzoate decarboxylase (EC 4.1.1.61), encoded by H16_B2446.
- Coenzyme A + 3-Oxopimeloyl-CoA -> Glutaryl-CoA + Acetyl-CoA in the cytosol. acetyltransferase (EC 2.3.1.-), encoded by H16_B0219 or H16_B2397 or H16_B1899 or H16_A3529 or H16_B0018 or H16_A0269 or H16_A1564 or H16_A1683 or H16_A0699 or H16_B1278 or H16_A3586 or H16_B1407 or H16_A0240 or H16_A3093 or H16_A0039 or H16_A1802 or H16_A1315 or H16_B1292 or H16_A3221 or H16_B0032 or H16_B1663 or H16_A2759 or H16_A3071 or H16_B0021.
- Glutaryl-CoA + FAD + H+ -> Glutaconyl-1-CoA + FADH2 in the cytosol. glutaryl-CoA dehydrogenase (EC 1.3.99.7), encoded by H16_A2818.
- 3-Hydroxy-5-oxohexanoyl-CoA + Coenzyme A -> (S)-3-Hydroxybutanoyl-CoA + Acetyl-CoA in the cytosol. acetyltransferase (EC 2.3.1.-), encoded by H16_B0219 or H16_B2397 or H16_B1899 or H16_A3529 or H16_B0018 or H16_A0269 or H16_A1564 or H16_A1683 or H16_A0699 or H16_B1278 or H16_A3586 or H16_B1407 or H16_A0240 or H16_A3093 or H16_A0039 or H16_A1802 or H16_A1315 or H16_B1292 or H16_A3221 or H16_B0032 or H16_B1663 or H16_A2759 or H16_A3071 or H16_B0021.
- (S)-3-Hydroxybutanoyl-CoA + Nicotinamide adenine dinucleotide phosphate -> H+ + Acetoacetyl-CoA + Nicotinamide adenine dinucleotide phosphate -reduced in the cytosol. 3-hydroxybutyryl-CoA dehydrogenase (EC 1.1.1.157), encoded by H16_A1102.
- H2O + 6-Hydroxycyclohex-1-enecarbonyl-CoA -> 2,6-Dihydroxycyclohexane-1-carboxyl-CoA in the cytosol. acyl dehydratase (EC 4.2.1.-), encoded by H16_A1070 or H16_B0359 or H16_A1069 or H16_A2151 or H16_A1289 or H16_A3307 or H16_B0706.
- Nicotinamide adenine dinucleotide + 2-Hydroxycyclohexane-1-carboxyl-CoA -> Nicotinamide adenine dinucleotide -reduced + H+ + 2-Ketocyclohexane-1-carboxyl-CoA in the cytosol. 2-hydroxycyclohexanec arboxyl-CoA dehydrogenase (EC 1.1.1.-), encoded by H16_B1696.
- H2O + 2-Ketocyclohexane-1-carboxyl-CoA -> Pimeloyl-CoA in the cytosol. 2-ketocyclohexanecarb oxyl-CoA hydrolase (EC 3.1.2.-), encoded by H16_B1691 or H16_B1690 or H16_A3190 or H16_B1864.
- Pimeloyl-CoA + Nicotinamide adenine dinucleotide -> Nicotinamide adenine dinucleotide -reduced + 6-Carboxyhex-2-enoyl-CoA + 2 H+ in the cytosol. pimeloyl-CoA dehydrogenase (EC 1.3.1.62), encoded by H16_B0372 and H16_B0371.
- H2O + 6-Carboxyhex-2-enoyl-CoA -> 3-Hydroxypimeloyl-CoA in the cytosol. acyl dehydratase (EC 4.2.1.-), encoded by H16_A1070 or H16_B0359 or H16_A1069 or H16_A2151 or H16_A1289 or H16_A3307 or H16_B0706.

Subsystem: Benzoate degradation via CoA ligation